Citrate cycle (TCA cycle) - Rickettsia rickettsii R
KEGG pathway rrr00020
Organism: Rickettsia rickettsii R (Prokaryotes > Bacteria > Alphaproteobacteria > Rickettsia)
Genes are placed on KEGG's reference pathway by orthology. The organism may not use every step.
Class: Metabolism > Carbohydrate metabolism

## Citrate cycle (TCA cycle, Krebs cycle) (module M00009, complete in this genome)
(1) Acetyl-CoA + Oxaloacetate <=> Citrate. Citrate + CoA <=> Acetyl-CoA + H2O + Oxaloacetate (R00351, EC 2.3.3.1). Catalysed by citrate synthase: gltA (RRR_06710).
(2) Citrate <=> Isocitrate. Citrate <=> cis-Aconitate + H2O (R01325, EC 4.2.1.3). Catalysed by aconitate hydratase: RRR_06295. Then: Isocitrate <=> cis-Aconitate + H2O (R01900, EC 4.2.1.3). Catalysed by aconitate hydratase: RRR_06295. Alternatively: Citrate <=> Isocitrate (R01324, EC 4.2.1.3). Catalysed by aconitate hydratase: RRR_06295.
(3) Isocitrate => 2-Oxoglutarate. Isocitrate + NADP+ <=> Oxalosuccinate + NADPH + H+ (R01899, EC 1.1.1.42). Catalysed by isocitrate dehydrogenase: RRR_01940. Then: Oxalosuccinate <=> 2-Oxoglutarate + CO2 (R00268, EC 1.1.1.42). Catalysed by isocitrate dehydrogenase: RRR_01940. Alternatively: Isocitrate + NADP+ <=> 2-Oxoglutarate + CO2 + NADPH + H+ (R00267, EC 1.1.1.42). Catalysed by isocitrate dehydrogenase: RRR_01940.
(4) 2-Oxoglutarate + Enzyme N6-(lipoyl)lysine => [Dihydrolipoyllysine-residue succinyltransferase] S-succinyldihydrolipoyllysine. 2-Oxoglutarate + Thiamin diphosphate <=> 3-Carboxy-1-hydroxypropyl-ThPP + CO2 (R00621, EC 1.2.4.2). Catalysed by 2-oxoglutarate dehydrogenase E1 component: RRR_01270. Then: 3-Carboxy-1-hydroxypropyl-ThPP + Enzyme N6-(lipoyl)lysine <=> [Dihydrolipoyllysine-residue succinyltransferase] S-succinyldihydrolipoyllysine + Thiamin diphosphate (R03316, EC 1.2.4.2). Catalysed by 2-oxoglutarate dehydrogenase E1 component: RRR_01270. Alternatively: 2-Oxoglutarate + Enzyme N6-(lipoyl)lysine <=> [Dihydrolipoyllysine-residue succinyltransferase] S-succinyldihydrolipoyllysine + CO2 (R01700, EC 1.2.4.2). Catalysed by 2-oxoglutarate dehydrogenase E1 component: RRR_01270.
(5) [Dihydrolipoyllysine-residue succinyltransferase] S-succinyldihydrolipoyllysine <=> Succinyl-CoA + Enzyme N6-(dihydrolipoyl)lysine. Succinyl-CoA + Enzyme N6-(dihydrolipoyl)lysine <=> CoA + [Dihydrolipoyllysine-residue succinyltransferase] S-succinyldihydrolipoyllysine (R02570, EC 2.3.1.61). Catalysed by 2-oxoglutarate dehydrogenase E2 component (dihydrolipoamide succinyltransferase): RRR_01260.
(6) Enzyme N6-(dihydrolipoyl)lysine <=> Enzyme N6-(lipoyl)lysine. Enzyme N6-(dihydrolipoyl)lysine + NAD+ <=> Enzyme N6-(lipoyl)lysine + NADH + H+ (R07618, EC 1.8.1.4). Catalysed by dihydrolipoyl dehydrogenase: RRR_04080, RRR_06325.
(7) Succinyl-CoA <=> Succinate. ATP + Succinate + CoA <=> ADP + Orthophosphate + Succinyl-CoA (R00405, EC 6.2.1.5). Catalysed by succinyl-CoA synthetase alpha subunit: RRR_03210; succinyl-CoA synthetase beta subunit: sucC (RRR_03215).
(8) Succinate <=> Fumarate. Quinone + Succinate <=> Hydroquinone + Fumarate (R02164, EC 1.3.5.1). Catalysed by succinate dehydrogenase flavoprotein subunit: RRR_00945; succinate dehydrogenase iron-sulfur subunit: sdhB (RRR_00445); succinate dehydrogenase cytochrome b subunit: RRR_00935; succinate dehydrogenase membrane anchor subunit: RRR_00940.
(9) Fumarate <=> (S)-Malate. (S)-Malate <=> Fumarate + H2O (R01082, EC 4.2.1.2). Catalysed by fumarate hydratase, class II: fumC (RRR_05245).
(10) (S)-Malate <=> Oxaloacetate. (S)-Malate + NAD+ <=> Oxaloacetate + NADH + H+ (R00342, EC 1.1.1.37). Catalysed by malate dehydrogenase: RRR_02800.

## Pyruvate oxidation, pyruvate => acetyl-CoA (module M00307, complete in this genome)
(1) Pyruvate + Thiamin diphosphate => 2-(alpha-Hydroxyethyl)thiamine diphosphate. Pyruvate + Thiamin diphosphate <=> 2-(alpha-Hydroxyethyl)thiamine diphosphate + CO2 (R00014, EC 1.2.4.1). Catalysed by pyruvate dehydrogenase E1 component subunit alpha: RRR_01905; pyruvate dehydrogenase E1 component subunit beta: RRR_01910.
(2) 2-(alpha-Hydroxyethyl)thiamine diphosphate + Enzyme N6-(lipoyl)lysine <=> [Dihydrolipoyllysine-residue acetyltransferase] S-acetyldihydrolipoyllysine + Thiamin diphosphate (R03270, EC 1.2.4.1). Catalysed by pyruvate dehydrogenase E1 component subunit alpha: RRR_01905; pyruvate dehydrogenase E1 component subunit beta: RRR_01910.
(3) [Dihydrolipoyllysine-residue acetyltransferase] S-acetyldihydrolipoyllysine <=> Acetyl-CoA + Enzyme N6-(dihydrolipoyl)lysine. Acetyl-CoA + Enzyme N6-(dihydrolipoyl)lysine <=> CoA + [Dihydrolipoyllysine-residue acetyltransferase] S-acetyldihydrolipoyllysine (R02569, EC 2.3.1.12). Catalysed by pyruvate dehydrogenase E2 component (dihydrolipoyllysine-residue acetyltransferase): RRR_03690.
Alternative to steps 1-3: Pyruvate => Acetyl-CoA. Pyruvate + CoA + NAD+ <=> Acetyl-CoA + CO2 + NADH + H+ (R00209, EC 1.2.1.104). Catalysed by pyruvate dehydrogenase E1 component subunit alpha: RRR_01905; pyruvate dehydrogenase E1 component subunit beta: RRR_01910; dihydrolipoyl dehydrogenase: RRR_04080, RRR_06325; pyruvate dehydrogenase E2 component (dihydrolipoyllysine-residue acetyltransferase): RRR_03690.
(4) Enzyme N6-(dihydrolipoyl)lysine <=> Enzyme N6-(lipoyl)lysine. Reaction R07618 (RRR_04080, RRR_06325), as in step 6 of module M00009.

## Modules complete in this genome
Citrate cycle, first carbon oxidation, oxaloacetate => 2-oxoglutarate (M00010)
Citrate cycle, second carbon oxidation, 2-oxoglutarate => oxaloacetate (M00011)
Citrate cycle (TCA cycle, Krebs cycle) (M00009)
Pyruvate oxidation, pyruvate => acetyl-CoA (M00307)
